A KEGG organism pathway
Organism: Eutypa lata (Eukaryotes > Fungi > Ascomycetes > Sordariomycetes)
The steps and any description are KEGG's general ones. This genome's genes are matched to them by orthology.
Only part of this genome's gene assignments is listed here. (part 3 of 10)

[Reaction sequence 26]
(2) 3-Dehydrosphinganine <=> Sphinganine. Sphinganine + NADP+ <=> 3-Dehydrosphinganine + NADPH + H+ (R02978, EC 1.1.1.102). Catalysed by 3-dehydrosphinganine reductase: UCREL1_11219, UCREL1_2414, UCREL1_5204, UCREL1_6530.
(3) Sphinganine <=> Dihydroceramide. Acyl-CoA + Sphinganine <=> CoA + Dihydroceramide (R06517, EC 2.3.1.297). Catalysed by very-long-chain ceramide synthase: UCREL1_4061, UCREL1_7409, UCREL1_8296.
(4) Dihydroceramide <=> N-Acylsphingosine. Dihydroceramide + 2 Ferrocytochrome b5 + Oxygen + 2 H+ <=> N-Acylsphingosine + 2 Ferricytochrome b5 + 2 H2O (R06519, EC 1.14.19.17). Catalysed by sphingolipid 4-desaturase/C4-monooxygenase: UCREL1_5727.
(5) N-Acylsphingosine <=> Sphingosine. N-Acylsphingosine + H2O <=> Fatty acid + Sphingosine (R01494, EC 3.5.1.23). Catalysed by neutral ceramidase: UCREL1_6983, UCREL1_8532.

[Reaction sequence 27]
(1) (Glc)3 (GlcNAc)2 (Man)9 (Asn)1 <=> (Glc)2 (GlcNAc)2 (Man)9 (Asn)1. H2O + G00009 <=> beta-D-Glucose + G00171 (R05979, EC 3.2.1.106). Catalysed by mannosyl-oligosaccharide glucosidase: UCREL1_392, UCREL1_4725.
(2) (Glc)2 (GlcNAc)2 (Man)9 (Asn)1 <=> (Glc)1 (GlcNAc)2 (Man)9 (Asn)1. H2O + G00171 <=> D-Glucose + G00010 (R05980, EC 3.2.1.207). Catalysed by mannosyl-oligosaccharide alpha-1,3-glucosidase: UCREL1_10255.
(3) (Glc)1 (GlcNAc)2 (Man)9 (Asn)1 <=> (GlcNAc)2 (Man)9 (Asn)1. H2O + G00010 <=> D-Glucose + G00011 (R05981, EC 3.2.1.207). Catalysed by mannosyl-oligosaccharide alpha-1,3-glucosidase: UCREL1_10255.
(4) (GlcNAc)2 (Man)9 (Asn)1 <=> (GlcNAc)2 (Man)8 (Asn)1. H2O + G00011 <=> D-Mannose + G10694 (R06722, EC 3.2.1.209). Catalysed by endoplasmic reticulum Man9GlcNAc2 1,2-alpha-mannosidase: UCREL1_10905, UCREL1_115.
(5) (GlcNAc)2 (Man)8 (Asn)1 <=> (GlcNAc)2 (Man)5 (Asn)1. G10694 + 3 H2O <=> G00012 + 3 D-Mannose (R12479, EC 3.2.1.113). Catalysed by mannosyl-oligosaccharide alpha-1,2-mannosidase: UCREL1_1771, UCREL1_2698, UCREL1_4285, UCREL1_5014, UCREL1_5560, UCREL1_7091, UCREL1_7270, UCREL1_8021, UCREL1_8596.

[Reaction sequence 28]
(1) L-Glutamate <=> 4-Aminobutanoate. L-Glutamate <=> 4-Aminobutanoate + CO2 (R00261, EC 4.1.1.15). Catalysed by glutamate decarboxylase: UCREL1_5169, UCREL1_633, UCREL1_7642.
(2) 4-Aminobutanoate <=> Succinate semialdehyde. 4-Aminobutanoate + 2-Oxoglutarate <=> Succinate semialdehyde + L-Glutamate (R01648, EC 2.6.1.19). Catalysed by 4-aminobutyrate aminotransferase / (S)-3-amino-2-methylpropionate transaminase: UCREL1_10279, UCREL1_3358.
(3) Succinate semialdehyde <=> Succinate. Succinate semialdehyde + NAD+ + H2O <=> Succinate + NADH + H+ (R00713, EC 1.2.1.16). Catalysed by succinate-semialdehyde dehydrogenase / glutarate-semialdehyde dehydrogenase: UCREL1_3357, UCREL1_7477. Alternatively: Succinate semialdehyde + NADP+ + H2O <=> Succinate + NADPH + H+ (R00714, EC 1.2.1.16, 1.2.1.79). Catalysed by succinate-semialdehyde dehydrogenase / glutarate-semialdehyde dehydrogenase: UCREL1_3357, UCREL1_7477.

[Reaction sequence 29]
(1) L-Methionine <=> S-Adenosyl-L-methionine. Reaction R00177 (UCREL1_4637), as in step 1 of reaction sequence 11.
(2) S-Adenosyl-L-methionine <=> S-Adenosyl-L-homocysteine. S-Adenosyl-L-methionine + DNA cytosine <=> S-Adenosyl-L-homocysteine + 5-Methylcytosine in DNA (R04858, EC 2.1.1.37). Catalysed by DNA (cytosine-5)-methyltransferase 1: UCREL1_2950.
(3) S-Adenosyl-L-homocysteine <=> L-Homocysteine. S-Adenosyl-L-homocysteine + H2O <=> Adenosine + L-Homocysteine (R00192, EC 3.13.2.1). Catalysed by adenosylhomocysteinase: UCREL1_5582.
(4) L-Serine + L-Homocysteine <=> L-Cystathionine. L-Serine + L-Homocysteine <=> L-Cystathionine + H2O (R01290, EC 4.2.1.22). Catalysed by cystathionine beta-synthase: UCREL1_318.

[Reaction sequence 30]
(1) IMP <=> N6-(1,2-Dicarboxyethyl)-AMP. GTP + IMP + L-Aspartate <=> GDP + Orthophosphate + N6-(1,2-Dicarboxyethyl)-AMP (R01135, EC 6.3.4.4). Catalysed by adenylosuccinate synthase: UCREL1_6817, UCREL1_9347.
(2) N6-(1,2-Dicarboxyethyl)-AMP <=> AMP. N6-(1,2-Dicarboxyethyl)-AMP <=> Fumarate + AMP (R01083, EC 4.3.2.2). Catalysed by adenylosuccinate lyase: UCREL1_3955.
(3) AMP => ADP. ATP + AMP <=> 2 ADP (R00127, EC 2.7.4.3). Catalysed by adenylate kinase: UCREL1_2000; adenylate kinase: UCREL1_11592. Alternatively: Nucleoside triphosphate + AMP <=> NDP + ADP (R00333, EC 2.7.4.10). Catalysed by nucleoside-triphosphate--adenylate kinase: UCREL1_1908.
(4) ADP <=> ATP. ATP + NDP <=> ADP + Nucleoside triphosphate (R00331, EC 2.7.4.6). Catalysed by nucleoside-diphosphate kinase: UCREL1_10256.

[Reaction sequence 31]
(1) Formaldehyde <=> Glycerone. D-Xylulose 5-phosphate + Formaldehyde <=> D-Glyceraldehyde 3-phosphate + Glycerone (R01440, EC 2.2.1.3). Catalysed by dihydroxyacetone synthase: UCREL1_10531, UCREL1_1117.
(2) Glycerone <=> Glycerone phosphate. ATP + Glycerone <=> ADP + Glycerone phosphate (R01011, EC 2.7.1.29). Catalysed by triose/dihydroxyacetone kinase / FAD-AMP lyase (cyclizing): UCREL1_5454, UCREL1_9085.
(3) Glycerone phosphate <=> D-Fructose 1,6-bisphosphate. Reaction R01068 (UCREL1_2270, UCREL1_3713, UCREL1_3870, UCREL1_9086), as in step 4 of reaction sequence 7.
(4) D-Fructose 1,6-bisphosphate <=> D-Fructose 6-phosphate. Reaction R00762 (UCREL1_5939), as in step 8 of reaction sequence 13.

[Reaction sequence 32]
(1) Sulfate <=> Adenylyl sulfate. ATP + Sulfate <=> Diphosphate + Adenylyl sulfate (R00529, EC 2.7.7.4). Catalysed by sulfate adenylyltransferase: UCREL1_10300.
(2) Adenylyl sulfate <=> 3'-Phosphoadenylyl sulfate. ATP + Adenylyl sulfate <=> ADP + 3'-Phosphoadenylyl sulfate (R00509, EC 2.7.1.25). Catalysed by adenylylsulfate kinase: UCREL1_5301.
(3) 3'-Phosphoadenylyl sulfate <=> Sulfite. Thioredoxin + 3'-Phosphoadenylyl sulfate <=> Thioredoxin disulfide + Sulfite + Adenosine 3',5'-bisphosphate (R02021, EC 1.8.4.8). Catalysed by phosphoadenosine phosphosulfate reductase: UCREL1_11345.
(4) Sulfite <=> Hydrogen sulfide. Hydrogen sulfide + 3 NADP+ + 3 H2O <=> Sulfite + 3 NADPH + 3 H+ (R00858, EC 1.8.1.2). Catalysed by sulfite reductase (NADPH) flavoprotein alpha-component: UCREL1_6658; sulfite reductase (NADPH) hemoprotein beta-component: UCREL1_9326.

[Reaction sequence 33]
(1) Glycine + Lipoylprotein <=> [Protein]-S8-aminomethyldihydrolipoyllysine + CO2 (R03425, EC 1.4.4.2). Catalysed by glycine cleavage system P protein (glycine dehydrogenase): UCREL1_2292.
(2) [Protein]-S8-aminomethyldihydrolipoyllysine + Tetrahydrofolate <=> Dihydrolipoylprotein + 5,10-Methylenetetrahydrofolate + Ammonia (R04125, EC 2.1.2.10). Catalysed by glycine cleavage system T protein (aminomethyltransferase): UCREL1_595.
(3) Dihydrolipoylprotein <=> Lipoylprotein. Dihydrolipoylprotein + NAD+ <=> Lipoylprotein + NADH + H+ (R03815, EC 1.8.1.4). Catalysed by dihydrolipoyl dehydrogenase: UCREL1_3410.
(4) From the substrate of step 2: Glycine + Tetrahydrofolate <=> Ammonia + 5,10-Methylenetetrahydrofolate. Glycine + Tetrahydrofolate + NAD+ <=> 5,10-Methylenetetrahydrofolate + Ammonia + CO2 + NADH + H+ (R01221, EC 1.4.1.27). Catalysed by glycine cleavage system P protein (glycine dehydrogenase): UCREL1_2292; dihydrolipoyl dehydrogenase: UCREL1_3410; glycine cleavage system T protein (aminomethyltransferase): UCREL1_595; glycine cleavage system H protein: UCREL1_3894.

[Reaction sequence 34]
(1) D-Galactose <=> alpha-D-Galactose (R10619, EC 5.1.3.3). Catalysed by aldose 1-epimerase: UCREL1_1239, UCREL1_3208, UCREL1_7424.
(2) alpha-D-Galactose <=> alpha-D-Galactose 1-phosphate. ATP + alpha-D-Galactose <=> ADP + alpha-D-Galactose 1-phosphate (R01092, EC 2.7.1.6). Catalysed by galactokinase: UCREL1_11240.
(3) alpha-D-Galactose 1-phosphate + UDP-glucose <=> UDP-alpha-D-galactose + D-Glucose 1-phosphate. UDP-glucose + alpha-D-Galactose 1-phosphate <=> D-Glucose 1-phosphate + UDP-alpha-D-galactose (R00955, EC 2.7.7.12). Catalysed by UDPglucose--hexose-1-phosphate uridylyltransferase: UCREL1_8192.
(4) UDP-alpha-D-galactose <=> UDP-glucose. UDP-glucose <=> UDP-alpha-D-galactose (R00291, EC 5.1.3.2). Catalysed by UDP-glucose 4-epimerase: UCREL1_11581.

[Reaction sequence 35]
(1) Nitrate <=> Nitrite. Nitrite + NAD+ + H2O <=> Nitrate + NADH + H+ (R00794, EC 1.7.1.1, 1.7.1.2). Catalysed by nitrate reductase (NAD(P)H): UCREL1_11259. Alternatively: Nitrite + NADP+ + H2O <=> Nitrate + NADPH + H+ (R00796, EC 1.7.1.2, 1.7.1.3). Catalysed by nitrate reductase (NAD(P)H): UCREL1_11259.
(2) Nitrite <=> Ammonia. Ammonia + 3 NAD+ + 2 H2O <=> Nitrite + 3 NADH + 3 H+ (R00787, EC 1.7.1.4). Catalysed by nitrite reductase (NAD(P)H): UCREL1_8516. Alternatively: Ammonia + 3 NADP+ + 2 H2O <=> Nitrite + 3 NADPH + 3 H+ (R00789, EC 1.7.1.4). Catalysed by nitrite reductase (NAD(P)H): UCREL1_8516.

[Reaction sequence 36]
(1) 3-Methyl-2-oxobutanoic acid + Acetyl-CoA <=> alpha-Isopropylmalate. alpha-Isopropylmalate + CoA <=> Acetyl-CoA + 3-Methyl-2-oxobutanoic acid + H2O (R01213, EC 2.3.3.13). Catalysed by 2-isopropylmalate synthase: UCREL1_10312.
(2) alpha-Isopropylmalate => (2R,3S)-3-Isopropylmalate. alpha-Isopropylmalate <=> 2-Isopropylmaleate + H2O (R03968, EC 4.2.1.33). Catalysed by 3-isopropylmalate dehydratase: UCREL1_4882. Then: (2R,3S)-3-Isopropylmalate <=> 2-Isopropylmaleate + H2O (R04001, EC 4.2.1.33). Catalysed by 3-isopropylmalate dehydratase: UCREL1_4882.
(3) (2R,3S)-3-Isopropylmalate <=> 4-Methyl-2-oxopentanoate. (2R,3S)-3-Isopropylmalate + NAD+ <=> (2S)-2-Isopropyl-3-oxosuccinate + NADH + H+ (R04426, EC 1.1.1.85). Catalysed by 3-isopropylmalate dehydrogenase: UCREL1_7031. Then: 4-Methyl-2-oxopentanoate + CO2 <=> (2S)-2-Isopropyl-3-oxosuccinate (R01652). Non-enzymatic.

[Reaction sequence 37]
(1) Acetyl-CoA <=> Malonyl-CoA. ATP + Acetyl-CoA + HCO3- <=> ADP + Orthophosphate + Malonyl-CoA (R00742, EC 6.4.1.2). Catalysed by acetyl-CoA carboxylase / biotin carboxylase 1: UCREL1_5819.
(2) Malonyl-CoA <=> Malonyl-[acyl-carrier protein]. Malonyl-CoA + Acyl-carrier protein <=> CoA + Malonyl-[acyl-carrier protein] (R01626, EC 2.3.1.39, 2.3.1.86). Catalysed by [acyl-carrier-protein] S-malonyltransferase: UCREL1_7004; fatty acid synthase subunit beta, fungi type: UCREL1_2864, UCREL1_3666.
(3) From the substrate of step 1: Acetyl-CoA <=> Acetyl-[acyl-carrier protein]. Acetyl-CoA + Acyl-carrier protein <=> CoA + Acetyl-[acyl-carrier protein] (R01624, EC 2.3.1.86). Catalysed by fatty acid synthase subunit beta, fungi type: UCREL1_2864, UCREL1_3666.
(4) Acetyl-[acyl-carrier protein] + Malonyl-[acyl-carrier protein] <=> Acetoacetyl-[acp]. Reaction R04355 (UCREL1_2866, UCREL1_3665, UCREL1_4542), as in step 1 of reaction sequence 1.

[Reaction sequence 38]
(1) sn-Glycerol 3-phosphate <=> 1-Acyl-sn-glycerol 3-phosphate. sn-Glycerol 3-phosphate + Acyl-CoA <=> 1-Acyl-sn-glycerol 3-phosphate + CoA (R00851, EC 2.3.1.15). Catalysed by glycerol-3-phosphate O-acyltransferase / dihydroxyacetone phosphate acyltransferase: UCREL1_3010.
(2) 1-Acyl-sn-glycerol 3-phosphate <=> Phosphatidate. Phosphatidate + CoA <=> 1-Acyl-sn-glycerol 3-phosphate + Acyl-CoA (R02241, EC 2.3.1.51). Catalysed by lysophosphatidate acyltransferase: UCREL1_3545; lysophospholipid acyltransferase: UCREL1_4905; TAG lipase / steryl ester hydrolase / phospholipase A2 / LPA acyltransferase: UCREL1_10929; 1-acylglycerol-3-phosphate O-acyltransferase: UCREL1_10247.
(3) Phosphatidate <=> 1,2-Diacyl-sn-glycerol. Phosphatidate + H2O <=> 1,2-Diacyl-sn-glycerol + Orthophosphate (R02239, EC 3.1.3.4). Catalysed by phosphatidate phosphatase LPIN: UCREL1_10222.
(4) 1,2-Diacyl-sn-glycerol <=> Triacylglycerol. Triacylglycerol + CoA <=> 1,2-Diacyl-sn-glycerol + Acyl-CoA (R02251, EC 2.3.1.20). Catalysed by diacylglycerol O-acyltransferase 1: UCREL1_6688.

[Reaction sequence 39]
(1) D-Fructose 6-phosphate <=> D-Glucosamine 6-phosphate. L-Glutamine + D-Fructose 6-phosphate <=> L-Glutamate + D-Glucosamine 6-phosphate (R00768, EC 2.6.1.16). Catalysed by glutamine---fructose-6-phosphate transaminase (isomerizing): UCREL1_7535.
(2) D-Glucosamine 6-phosphate <=> N-Acetyl-D-glucosamine 6-phosphate. Acetyl-CoA + D-Glucosamine 6-phosphate <=> CoA + N-Acetyl-D-glucosamine 6-phosphate (R02058, EC 2.3.1.4). Catalysed by glucosamine-phosphate N-acetyltransferase: UCREL1_2723, UCREL1_442.
(3) N-Acetyl-D-glucosamine 6-phosphate <=> N-Acetyl-alpha-D-glucosamine 1-phosphate (R08193, EC 5.4.2.3). Catalysed by phosphoacetylglucosamine mutase: UCREL1_1711.
(4) N-Acetyl-alpha-D-glucosamine 1-phosphate <=> UDP-N-acetyl-alpha-D-glucosamine. UTP + N-Acetyl-alpha-D-glucosamine 1-phosphate <=> Diphosphate + UDP-N-acetyl-alpha-D-glucosamine (R00416, EC 2.7.7.23). Catalysed by UDP-N-acetylglucosamine/UDP-N-acetylgalactosamine diphosphorylase: UCREL1_6460.

[Reaction sequence 40]
(1) L-Ornithine <=> L-Glutamate 5-semialdehyde. L-Ornithine + 2-Oxoglutarate <=> L-Glutamate 5-semialdehyde + L-Glutamate (R00667, EC 2.6.1.13). Catalysed by ornithine--oxo-acid transaminase: UCREL1_10757.
(2) L-Glutamate 5-semialdehyde <=> (S)-1-Pyrroline-5-carboxylate. L-Glutamate 5-semialdehyde <=> (S)-1-Pyrroline-5-carboxylate + H2O (R03314). Non-enzymatic.
(3) (S)-1-Pyrroline-5-carboxylate <=> L-Proline. L-Proline + NAD+ <=> (S)-1-Pyrroline-5-carboxylate + NADH + H+ (R01248, EC 1.5.1.2). Catalysed by pyrroline-5-carboxylate reductase: UCREL1_10552, UCREL1_11646, UCREL1_3346. Alternatively: L-Proline + NADP+ <=> (S)-1-Pyrroline-5-carboxylate + NADPH + H+ (R01251, EC 1.5.1.2). Catalysed by pyrroline-5-carboxylate reductase: UCREL1_10552, UCREL1_11646, UCREL1_3346.
(4) L-Proline <=> (S)-1-Pyrroline-5-carboxylate. L-Proline + Quinone <=> (S)-1-Pyrroline-5-carboxylate + Hydroquinone (R01253, EC 1.5.5.2). Catalysed by proline dehydrogenase: UCREL1_10352.

[Reaction sequence 41]
(1) Lycopene <=> 3,4-Dehydrolycopene. Lycopene + Reduced acceptor + Oxygen <=> 3,4-Dehydrolycopene + Acceptor + H2O (R07518, EC 1.3.99.30). Catalysed by phytoene desaturase (3,4-didehydrolycopene-forming): UCREL1_7363.
(2) 3,4-Dehydrolycopene <=> Torulene (R10508, EC 5.5.1.19). Catalysed by 15-cis-phytoene synthase / lycopene beta-cyclase: UCREL1_6075.
(3) Torulene <=> 4'-Apo-beta,psi-caroten-4'-al. Torulene + Oxygen <=> 4'-Apo-beta,psi-caroten-4'-al + 3-Methyl-2-butenal (R09782, EC 1.13.11.59). Catalysed by torulene dioxygenase: UCREL1_8011.
(4) 4'-Apo-beta,psi-caroten-4'-al <=> Neurosporaxanthin. 4'-Apo-beta,psi-caroten-4'-al + NAD+ + H2O <=> Neurosporaxanthin + NADH + H+ (R09783, EC 1.2.1.82). Catalysed by beta-apo-4'-carotenal oxygenase: UCREL1_1920.

[Reaction sequence 42]
(1) 3-Phospho-D-glycerate <=> 3-Phosphonooxypyruvate. 3-Phospho-D-glycerate + NAD+ <=> 3-Phosphonooxypyruvate + NADH + H+ (R01513, EC 1.1.1.95). Catalysed by D-3-phosphoglycerate dehydrogenase / 2-oxoglutarate reductase: UCREL1_11590.
(2) 3-Phosphonooxypyruvate <=> O-Phospho-L-serine. O-Phospho-L-serine + 2-Oxoglutarate <=> 3-Phosphonooxypyruvate + L-Glutamate (R04173, EC 2.6.1.52). Catalysed by phosphoserine aminotransferase: UCREL1_404.
(3) O-Phospho-L-serine <=> L-Serine. O-Phospho-L-serine + H2O <=> L-Serine + Orthophosphate (R00582, EC 3.1.3.3). Catalysed by phosphoserine phosphatase: UCREL1_11344.

[Reaction sequence 43]
(1) Chorismate <=> Prephenate (R01715, EC 5.4.99.5). Catalysed by chorismate mutase: UCREL1_3639.
(2) Prephenate <=> Phenylpyruvate. Prephenate <=> Phenylpyruvate + H2O + CO2 (R01373, EC 4.2.1.51). Catalysed by prephenate dehydratase: UCREL1_10521.
(3) Phenylpyruvate <=> L-Phenylalanine. L-Phenylalanine + 2-Oxoglutarate <=> Phenylpyruvate + L-Glutamate (R00694, EC 2.6.1.1, 2.6.1.5, 2.6.1.57, 2.6.1.9). Catalysed by histidinol-phosphate aminotransferase: UCREL1_6055; aromatic amino acid aminotransferase I / 2-aminoadipate transaminase: UCREL1_11541; aspartate aminotransferase, cytoplasmic: UCREL1_4128; aspartate aminotransferase, mitochondrial: UCREL1_3343.

[Reaction sequence 44]
(1) Chorismate <=> Prephenate. Reaction R01715 (UCREL1_3639), as in step 1 of reaction sequence 43.
(2) Prephenate <=> 3-(4-Hydroxyphenyl)pyruvate. Prephenate + NADP+ <=> 3-(4-Hydroxyphenyl)pyruvate + CO2 + NADPH + H+ (R01730, EC 1.3.1.13). Catalysed by prephenate dehydrogenase (NADP+): UCREL1_2152.
(3) 3-(4-Hydroxyphenyl)pyruvate <=> L-Tyrosine. L-Tyrosine + 2-Oxoglutarate <=> 3-(4-Hydroxyphenyl)pyruvate + L-Glutamate (R00734, EC 2.6.1.1, 2.6.1.5, 2.6.1.57, 2.6.1.9). Catalysed by histidinol-phosphate aminotransferase: UCREL1_6055; aromatic amino acid aminotransferase I / 2-aminoadipate transaminase: UCREL1_11541; aspartate aminotransferase, cytoplasmic: UCREL1_4128; aspartate aminotransferase, mitochondrial: UCREL1_3343.

[Reaction sequence 45]
(1) Dimethylallyl diphosphate + Isopentenyl diphosphate <=> Geranyl diphosphate. Dimethylallyl diphosphate + Isopentenyl diphosphate <=> Diphosphate + Geranyl diphosphate (R01658, EC 2.5.1.1). Catalysed by farnesyl diphosphate synthase: UCREL1_410, UCREL1_7964; geranylgeranyl diphosphate synthase, type III: UCREL1_2094.
(2) Geranyl diphosphate + Isopentenyl diphosphate <=> trans,trans-Farnesyl diphosphate. Geranyl diphosphate + Isopentenyl diphosphate <=> Diphosphate + trans,trans-Farnesyl diphosphate (R02003, EC 2.5.1.10). Catalysed by farnesyl diphosphate synthase: UCREL1_410, UCREL1_7964; geranylgeranyl diphosphate synthase, type III: UCREL1_2094.
(3) trans,trans-Farnesyl diphosphate + Isopentenyl diphosphate <=> Geranylgeranyl diphosphate. trans,trans-Farnesyl diphosphate + Isopentenyl diphosphate <=> Diphosphate + Geranylgeranyl diphosphate (R02061, EC 2.5.1.29). Catalysed by geranylgeranyl diphosphate synthase, type III: UCREL1_2094.

[Reaction sequence 46]
(1) L-Glutamate <=> L-Glutamyl 5-phosphate. ATP + L-Glutamate <=> ADP + L-Glutamyl 5-phosphate (R00239, EC 2.7.2.11). Catalysed by glutamate 5-kinase: UCREL1_2379.
(2) L-Glutamyl 5-phosphate <=> L-Glutamate 5-semialdehyde. L-Glutamate 5-semialdehyde + Orthophosphate + NADP+ <=> L-Glutamyl 5-phosphate + NADPH + H+ (R03313, EC 1.2.1.41). Catalysed by glutamate-5-semialdehyde dehydrogenase: UCREL1_3747.
(3) L-Glutamate 5-semialdehyde <=> (S)-1-Pyrroline-5-carboxylate. L-Glutamate 5-semialdehyde <=> (S)-1-Pyrroline-5-carboxylate + H2O (R03314). Non-enzymatic.
(4) (S)-1-Pyrroline-5-carboxylate <=> L-Proline. Reaction R01251 (UCREL1_10552, UCREL1_11646, UCREL1_3346), as in step 3 of reaction sequence 40.

[Reaction sequence 47]
(1) Triacylglycerol <=> 1,2-Diacyl-sn-glycerol. Triacylglycerol + H2O <=> 1,2-Diacyl-sn-glycerol + Fatty acid (R02250, EC 3.1.1.3). Catalysed by TAG lipase / steryl ester hydrolase / phospholipase A2 / LPA acyltransferase: UCREL1_10929; TAG lipase / lysophosphatidylethanolamine acyltransferase: UCREL1_3689.
(2) 1,2-Diacyl-sn-glycerol <=> 1-Acylglycerol. 1,2-Diacyl-sn-glycerol + H2O <=> 1-Acylglycerol + Fatty acid (R02687, EC 3.1.1.3). Catalysed by TAG lipase / steryl ester hydrolase / phospholipase A2 / LPA acyltransferase: UCREL1_10929; TAG lipase / lysophosphatidylethanolamine acyltransferase: UCREL1_3689.
(3) 1-Acylglycerol <=> Glycerol. 1-Acylglycerol + H2O <=> Glycerol + Fatty acid (R01351, EC 3.1.1.23). Catalysed by acylglycerol lipase: UCREL1_5570.

[Reaction sequence 48]
(1) alpha-D-Glucose <=> alpha-D-Glucose 6-phosphate. Reaction R01786 (UCREL1_5434, UCREL1_8018, UCREL1_8535, UCREL1_9027), as in step 1 of reaction sequence 7.
(2) alpha-D-Glucose 6-phosphate <=> D-Glucose 1-phosphate. D-Glucose 1-phosphate <=> alpha-D-Glucose 6-phosphate (R00959, EC 5.4.2.2). Catalysed by phosphoglucomutase: UCREL1_9560.
(3) D-Glucose 1-phosphate <=> UDP-glucose. UTP + D-Glucose 1-phosphate <=> Diphosphate + UDP-glucose (R00289, EC 2.7.7.9). Catalysed by UTP--glucose-1-phosphate uridylyltransferase: UCREL1_1441.

[Reaction sequence 49]
(1) Pectin <=> Pectate. Pectin + n H2O <=> n Methanol + Pectate (R02362, EC 3.1.1.11). Catalysed by pectinesterase: UCREL1_11727.
(2) Pectate <=> Digalacturonate. Pectate + H2O <=> Digalacturonate + Pectate (R02360, EC 3.2.1.15). Catalysed by polygalacturonase: UCREL1_4457.
(3) Digalacturonate <=> D-Galacturonate. Digalacturonate + H2O <=> 2 D-Galacturonate (R07413, EC 3.2.1.67). Catalysed by galacturan 1,4-alpha-galacturonidase: UCREL1_2477, UCREL1_6687, UCREL1_7205, UCREL1_9714.

[Reaction sequence 50]
(1) Phosphatidylethanolamine <=> Phosphatidyl-N-methylethanolamine. S-Adenosyl-L-methionine + Phosphatidylethanolamine <=> S-Adenosyl-L-homocysteine + Phosphatidyl-N-methylethanolamine (R02056, EC 2.1.1.17). Catalysed by phosphatidylethanolamine/phosphatidyl-N-methylethanolamine N-methyltransferase: UCREL1_1014; phosphatidylethanolamine N-methyltransferase: UCREL1_8817.
(2) Phosphatidyl-N-methylethanolamine <=> Phosphatidyl-N-dimethylethanolamine. S-Adenosyl-L-methionine + Phosphatidyl-N-methylethanolamine <=> S-Adenosyl-L-homocysteine + Phosphatidyl-N-dimethylethanolamine (R03424, EC 2.1.1.71). Catalysed by phosphatidylethanolamine/phosphatidyl-N-methylethanolamine N-methyltransferase: UCREL1_1014.
(3) Phosphatidyl-N-dimethylethanolamine <=> Phosphatidylcholine. S-Adenosyl-L-methionine + Phosphatidyl-N-dimethylethanolamine <=> S-Adenosyl-L-homocysteine + Phosphatidylcholine (R01320, EC 2.1.1.71). Catalysed by phosphatidylethanolamine/phosphatidyl-N-methylethanolamine N-methyltransferase: UCREL1_1014.

[Reaction sequence 51]
(1) Ethanolamine <=> Ethanolamine phosphate. ATP + Ethanolamine <=> ADP + Ethanolamine phosphate (R01468, EC 2.7.1.82). Catalysed by ethanolamine kinase: UCREL1_1674.
(2) Ethanolamine phosphate <=> CDP-ethanolamine. CTP + Ethanolamine phosphate <=> Diphosphate + CDP-ethanolamine (R02038, EC 2.7.7.14). Catalysed by ethanolamine-phosphate cytidylyltransferase: UCREL1_6987.
(3) CDP-ethanolamine <=> Phosphatidylethanolamine. CDP-ethanolamine + 1,2-Diacyl-sn-glycerol <=> CMP + Phosphatidylethanolamine (R02057, EC 2.7.8.1). Catalysed by ethanolaminephosphotransferase: UCREL1_10160, UCREL1_6240.

[Reaction sequence 52]
(1) Phosphatidate <=> CDP-diacylglycerol. CTP + Phosphatidate <=> Diphosphate + CDP-diacylglycerol (R01799, EC 2.7.7.41). Catalysed by phosphatidate cytidylyltransferase: UCREL1_2790.
(2) CDP-diacylglycerol <=> Phosphatidylserine. CDP-diacylglycerol + L-Serine <=> CMP + Phosphatidylserine (R01800, EC 2.7.8.8). Catalysed by CDP-diacylglycerol---serine O-phosphatidyltransferase: UCREL1_9568.
(3) Phosphatidylserine <=> Phosphatidylethanolamine. Phosphatidylserine <=> Phosphatidylethanolamine + CO2 (R02055, EC 4.1.1.65). Catalysed by phosphatidylserine decarboxylase: UCREL1_11072, UCREL1_3270, UCREL1_4042, UCREL1_7569, UCREL1_7931.

[Reaction sequence 53]
(1) Carbamoyl phosphate + L-Ornithine <=> L-Citrulline. Carbamoyl phosphate + L-Ornithine <=> Orthophosphate + L-Citrulline (R01398, EC 2.1.3.3). Catalysed by ornithine carbamoyltransferase: UCREL1_4822.
(2) L-Citrulline + L-Aspartate <=> N-(L-Arginino)succinate. ATP + L-Citrulline + L-Aspartate <=> AMP + Diphosphate + N-(L-Arginino)succinate (R01954, EC 6.3.4.5). Catalysed by argininosuccinate synthase: UCREL1_5696.
(3) N-(L-Arginino)succinate <=> L-Arginine + Fumarate. N-(L-Arginino)succinate <=> Fumarate + L-Arginine (R01086, EC 4.3.2.1). Catalysed by argininosuccinate lyase: UCREL1_3916.

[Reaction sequence 54 (genes listed for only part of it)]
(1) D-Glucose 1-phosphate <=> UDP-glucose. Reaction R00289 (UCREL1_1441), as in step 3 of reaction sequence 48.
(2) UDP-glucose <=> Amylose. UDP-glucose + Amylose <=> UDP + Amylose (R00292, EC 2.4.1.11). Catalysed by glycogen synthase: UCREL1_3245; glycogenin: UCREL1_5557.
(3) From the substrate of step 1: D-Glucose 1-phosphate <=> ADP-glucose. Reaction R00948.
(4) ADP-glucose <=> Amylose. Reaction R02421.
(5) Amylose <=> Starch (R02110, EC 2.4.1.18). Catalysed by 1,4-alpha-glucan branching enzyme: UCREL1_5745.

[Reaction sequence 55]
(1) D-Mannose <=> D-Mannose 6-phosphate. ATP + D-Mannose <=> ADP + D-Mannose 6-phosphate (R01326, EC 2.7.1.1). Catalysed by hexokinase: UCREL1_5434, UCREL1_8018, UCREL1_8535, UCREL1_9027.
(2) D-Mannose 6-phosphate <=> D-Mannose 1-phosphate (R01818, EC 5.4.2.8). Catalysed by phosphomannomutase: UCREL1_5725.
(3) D-Mannose 1-phosphate <=> GDP-mannose. GTP + D-Mannose 1-phosphate <=> Diphosphate + GDP-mannose (R00885, EC 2.7.7.13). Catalysed by mannose-1-phosphate guanylyltransferase: UCREL1_8118.

[Reaction sequence 56]
(1) L-Arginine <=> L-Ornithine. L-Arginine + H2O <=> L-Ornithine + Urea (R00551, EC 3.5.3.1). Catalysed by arginase: UCREL1_4814.
(2) L-Ornithine <=> Putrescine. L-Ornithine <=> Putrescine + CO2 (R00670, EC 4.1.1.17). Catalysed by ornithine decarboxylase: UCREL1_10263.

[Reaction sequence 57]
(1) L-Glutamate <=> gamma-L-Glutamyl-L-cysteine. ATP + L-Glutamate + L-Cysteine <=> ADP + Orthophosphate + gamma-L-Glutamyl-L-cysteine (R00894, EC 6.3.2.2). Catalysed by glutamate---cysteine ligase catalytic subunit: UCREL1_3479; glutamate---cysteine ligase regulatory subunit: UCREL1_7315.
(2) gamma-L-Glutamyl-L-cysteine <=> Glutathione. ATP + gamma-L-Glutamyl-L-cysteine + Glycine <=> ADP + Orthophosphate + Glutathione (R00497, EC 6.3.2.3). Catalysed by glutathione synthase: UCREL1_6187.

[Reaction sequence 58]
(1) Sphingosine <=> Sphingosine 1-phosphate. Sphingosine + ATP <=> Sphingosine 1-phosphate + ADP (R01926, EC 2.7.1.91). Catalysed by sphingosine kinase: UCREL1_2933.
(2) Sphingosine 1-phosphate <=> Ethanolamine phosphate. Sphingosine 1-phosphate <=> Ethanolamine phosphate + Hexadecenal (R06516, EC 4.1.2.27). Catalysed by sphinganine-1-phosphate aldolase: UCREL1_11272.

[Reaction sequence 59]
(1) Starch <=> D-Glucose 1-phosphate. Starch + Orthophosphate <=> Amylose + D-Glucose 1-phosphate (R02111, EC 2.4.1.1). Catalysed by glycogen phosphorylase: UCREL1_9870; glycogen debranching enzyme: UCREL1_7294.
(2) D-Glucose 1-phosphate <=> D-Glucose 6-phosphate (R08639, EC 5.4.2.2). Catalysed by phosphoglucomutase: UCREL1_9560.

[Reaction sequence 60]
(1) Octanoyl-[acp] <=> [Glycine cleavage system H]-N6-octanoyl-L-lysine. Octanoyl-[acp] + Glycine cleavage system H <=> [Glycine cleavage system H]-N6-octanoyl-L-lysine + Acyl-carrier protein (R12428, EC 2.3.1.181). Catalysed by lipoyl(octanoyl) transferase 2: UCREL1_5668, UCREL1_6451.
(2) [Glycine cleavage system H]-N6-octanoyl-L-lysine <=> Dihydrolipoylprotein. [Glycine cleavage system H]-N6-octanoyl-L-lysine + [Fe-S] cluster scaffold protein carrying a [4Fe-4S]2+ cluster + 2 S-Adenosyl-L-methionine + 2 Reduced [2Fe-2S] ferredoxin + 8 H+ <=> Dihydrolipoylprotein + [Fe-S] cluster scaffold protein + 2 Hydrogen sulfide + 4 Fe2+ + 2 L-Methionine + 2 5'-Deoxyadenosine + 2 Oxidized [2Fe-2S] ferredoxin (R12424, EC 2.8.1.8). Catalysed by lipoyl synthase: UCREL1_1838.

[Reaction sequence 61 (genes listed for only part of it)]
(1) Acyl-CoA + Acetyl-CoA => 3-Oxoacyl-CoA. Reaction R00391.
(2) 3-Oxoacyl-CoA => (3S)-3-Hydroxyacyl-CoA. (3S)-3-Hydroxyacyl-CoA + NAD+ <=> 3-Oxoacyl-CoA + NADH + H+ (R01778, EC 1.1.1.35). Catalysed by 3-hydroxyacyl-CoA dehydrogenase: UCREL1_1123.
(3) (3S)-3-Hydroxyacyl-CoA => trans-2,3-Dehydroacyl-CoA. (3S)-3-Hydroxyacyl-CoA <=> trans-2,3-Dehydroacyl-CoA + H2O (R02685, EC 4.2.1.17). Catalysed by enoyl-CoA hydratase: UCREL1_536, UCREL1_6082.
(4) trans-2,3-Dehydroacyl-CoA => Acyl-CoA. Acyl-CoA + NADP+ <=> trans-2,3-Dehydroacyl-CoA + NADPH + H+ (R07162, EC 1.3.1.38). Catalysed by mitochondrial enoyl-[acyl-carrier protein] reductase / trans-2-enoyl-CoA reductase: UCREL1_7638.
(5) From the substrate of step 1: Butanoyl-CoA + Acetyl-CoA <=> 3-Oxohexanoyl-CoA. Reaction R01177 (UCREL1_2449, UCREL1_5093, UCREL1_10554, UCREL1_2946, UCREL1_908), as in step 24 of reaction sequence 2.
(6) 3-Oxohexanoyl-CoA <=> (S)-Hydroxyhexanoyl-CoA. Reaction R04748 (UCREL1_1123), as in step 23 of reaction sequence 2.
(7) (S)-Hydroxyhexanoyl-CoA <=> trans-Hex-2-enoyl-CoA. Reaction R04749 (UCREL1_536, UCREL1_6082), as in step 22 of reaction sequence 2.
(8) trans-Hex-2-enoyl-CoA <=> Hexanoyl-CoA. trans-Hex-2-enoyl-CoA + NADPH + H+ <=> Hexanoyl-CoA + NADP+ (R06985, EC 1.3.1.38). Catalysed by mitochondrial enoyl-[acyl-carrier protein] reductase / trans-2-enoyl-CoA reductase: UCREL1_7638.
(9) Hexanoyl-CoA + Acetyl-CoA <=> 3-Oxooctanoyl-CoA. Reaction R04747 (UCREL1_10554, UCREL1_2946, UCREL1_908), as in step 20 of reaction sequence 2.
(10) 3-Oxooctanoyl-CoA <=> (S)-3-Hydroxyoctanoyl-CoA. Reaction R04745 (UCREL1_1123), as in step 19 of reaction sequence 2.
(11) (S)-3-Hydroxyoctanoyl-CoA <=> trans-Oct-2-enoyl-CoA. Reaction R04746 (UCREL1_536, UCREL1_6082), as in step 18 of reaction sequence 2.
(12) trans-Oct-2-enoyl-CoA <=> Octanoyl-CoA. Octanoyl-CoA + NADP+ <=> trans-Oct-2-enoyl-CoA + NADPH + H+ (R03776, EC 1.3.1.38). Catalysed by mitochondrial enoyl-[acyl-carrier protein] reductase / trans-2-enoyl-CoA reductase: UCREL1_7638.
(13) Octanoyl-CoA + Acetyl-CoA <=> 3-Oxodecanoyl-CoA. Reaction R03778 (UCREL1_10554, UCREL1_2946, UCREL1_908), as in step 16 of reaction sequence 2.
(14) 3-Oxodecanoyl-CoA <=> (S)-Hydroxydecanoyl-CoA. Reaction R04743 (UCREL1_1123), as in step 15 of reaction sequence 2.
(15) (S)-Hydroxydecanoyl-CoA <=> trans-Dec-2-enoyl-CoA. Reaction R04744 (UCREL1_536, UCREL1_6082), as in step 14 of reaction sequence 2.

This pathway is Metabolic pathways - Eutypa lata.
KEGG pathway ela01100
